One subsystem of 29361.42 (emmamglass/ProbioticsAndWomensHealth), a genome-scale metabolic model of Faecalimonas nexilis: 15 reactions and 24 genes.
The model file names no subsystems; reactions are grouped by the subsystem or pathway that their identifiers have in BiGG, VMH, KEGG or MetaCyc, so a group may be only a fragment of its pathway.
Gene identifiers with a prefix, such as erm:EYR00_13345, appear to be sequence matches in KEGG and can belong to other species.

1. chitobiose N-acetylglucosaminohydrolase, EC 3.2.1.52
   Chitobiose + H2O <=> 2 N-Acetyl-beta-D-glucosamine  (cytosol)
   Genes: erm:EYR00_13345 or csep:CP523_12355 or vig:BKP57_05100 or erm:EYR00_13495 or lcw:BN194_02910 or smb:smi_1537 or stv:V470_10735 or sor:SOR_1642 or nmk:CHR53_23370 or bbi:BBIF_1476 or bwd:CT694_32455

2. Protein-N(pai)-phosphohistidine:sugar N(pai)-phosphotransferase, EC 2.7.1.69
   N-Acetyl-beta-D-glucosamine + Protein N-pros-phosphohistidine <=> N-Acetyl-D-glucosamine 6-phosphate + Protein histidine  (cytosol)
   Genes: phx:KGNDJEFE_00645

3. N-Acetyl-D-glucosamine-6-phosphate amidohydrolase, EC 3.5.1.25
   H2O + N-Acetyl-D-glucosamine 6-phosphate <=> D-Glucosamine phosphate + Acetate  (cytosol)
   Genes: csci:HDCHBGLK_02036

4. Phosphoglucosamine Mutase, EC 5.4.2.10
   D-Glucosamine phosphate <=> D-Glucosamine1-phosphate  (cytosol)
   Genes: csci:HDCHBGLK_02161

5. Glucosamine-1-Phosphate N-Acetyltransferase, EC 2.3.1.157
   D-Glucosamine1-phosphate + Acetyl-CoA => CoA + H+ + N-Acetyl-D-glucosamine1-phosphate  (cytosol)
   Genes: deh:cbdbA499

6. Udp-N-Acetylglucosamine Diphosphorylase, EC 2.7.7.23
   N-Acetyl-D-glucosamine1-phosphate + UTP <=> PPi + UDP-N-acetylglucosamine  (cytosol)
   Genes: deh:cbdbA499

7. Udp-N-Acetylglucosamine Hydro-Lyase (Inverting; Udp-2-Acetamido-2,6-Dideoxy-Beta-L-Arabino-Hexos-4-Ulose-Forming), EC 4.2.1.115
   UDP-N-acetylglucosamine => UDP-2-acetamido-2,6-dideoxy-beta-L-arabino-4-hexulose + H2O  (cytosol)
   Genes: gse:GT50_07500 or gtm:GT3921_03440

8. UDP-N-acetyl-D-glucosamine 2-epimerase, EC 5.1.3.14
   UDP-N-acetylglucosamine <=> UDP-N-acetyl-D-mannosamine  (cytosol)
   Genes: jeo:JMA_29330

9. Phosphoenolpyruvate:Udp-N-Acetyl-D-Glucosamine 1-Carboxyvinyl-Transferase, EC 2.5.1.7
   UDP-N-acetylglucosamine + Phosphoenolpyruvate => UDP-N-acetylglucosamine enolpyruvate + Phosphate  (cytosol)
   Genes: rgn:RGna_12815

10. UDP-N-acetylmuramate:NADP+ oxidoreductase, EC 1.1.1.158, 1.3.1.98
   UDP-MurNAc + NADP <=> UDP-N-acetylglucosamine enolpyruvate + NADPH + H+  (cytosol)
   Genes: csci:HDCHBGLK_00667

11. UDP-N-acetylmuramate:NADP+ oxidoreductase, EC 1.1.1.158, 1.3.1.98
   UDP-MurNAc + NAD <=> NADH + H+ + UDP-N-acetylglucosamine enolpyruvate  (cytosol)
   Genes: csci:HDCHBGLK_00667

12. UDP-N-acetyl-D-glucosamine:NAD+ 6-oxidoreductase, EC 1.1.1.136
   H2O + 2 NAD + UDP-N-acetylglucosamine <=> UDP-N-acetyl-D-glucosaminouronate + 2 NADH + 3 H+  (cytosol)
   Genes: emt:CPZ25_005085

13. D-Glucosamine-6-Phosphate Aminohydrolase (Ketol Isomerizing), EC 3.5.99.6
   H2O + D-Glucosamine phosphate <=> NH3 + 6-O-phosphonato-beta-D-fructofuranose  (cytosol)
   Genes: csci:HDCHBGLK_01379

14. Protein-N(pai)-phosphohistidine:sugar N(pai)-phosphotransferase, EC 2.7.1.69
   N-Acetylmuramate + Protein N-pros-phosphohistidine <=> 2-acetamido-3-O-[(1R)-1-carboxylatoethyl]-2-deoxy-6-O-phosphonato-beta-D-glucopyranose + Protein histidine  (cytosol)
   Genes: phx:KGNDJEFE_00644

15. rxn07474, EC 2.6.1.87, 2.6.1.92
   UDP-L-Ara4O + L-Glutamate <=> UDP-L-Ara4N + 2-Oxoglutarate  (cytosol)
   Genes: rdp:RD2015_4057

Subsystem: Amino sugar and nucleotide sugar metabolism